Cardiolipin Biosynthesis CL(8:0/12:0/14:0/a-17:0) (SMP0668037)

Organism: Rattus norvegicus
Category: Metabolite Pathway / Metabolic
Propagated by homology from SMP0227062

Description
Cardiolipin (CL) is an important component of the inner mitochondrial membrane where it constitutes about 20% of the total lipid composition. It is essential for the optimal function of numerous enzymes that are involved in mitochondrial energy metabolism (Wikipedia). Cardiolipin biosynthesis occurs mainly in the mitochondria, but there also exists an alternative synthesis route for CDP-diacylglycerol that takes place in the endoplasmic reticulum. This second route may supplement this pathway. All membrane-localized enzymes are coloured dark green in the image. First, dihydroxyacetone phosphate (or glycerone phosphate) from glycolysis is used by the cytosolic enzyme glycerol-3-phosphate dehydrogenase [NAD(+)] to synthesize sn-glycerol 3-phosphate. Second, the mitochondrial outer membrane enzyme glycerol-3-phosphate acyltransferase esterifies an acyl-group to the sn-1 position of sn-glycerol 3-phosphate to form 1-acyl-sn-glycerol 3-phosphate (lysophosphatidic acid or LPA). Third, the enzyme 1-acyl-sn-glycerol-3-phosphate acyltransferase converts LPA into phosphatidic acid (PA or 1,2-diacyl-sn-glycerol 3-phosphate) by esterifying an acyl-group to the sn-2 position of the glycerol backbone. PA is then transferred to the inner mitochondrial membrane to continue cardiolipin synthesis. Fourth, magnesium-dependent phosphatidate cytidylyltransferase catalyzes the conversion of PA into CDP-diacylglycerol. Fifth, CDP-diacylglycerol--glycerol-3-phosphate 3-phosphatidyltransferase synthesizes phosphatidylglycerophosphate (PGP). Sixth, phosphatidylglycerophosphatase and protein-tyrosine phosphatase dephosphorylates PGP to form phosphatidylglycerol (PG). Last, cardiolipin synthase catalyzes the synthesis of cardiolipin by transferring a phosphatidyl group from a second CDP-diacylglycerol to PG. It requires a divalent metal cation cofactor.

References
PMID 15057822, PMID 22673903, PMID 15489334, PMID 15632090